Fatty acid biosynthesis in Streptococcus suis BM407
Subsystem of KBase model GCF_000026745.1, a genome-scale metabolic model of Streptococcus suis BM407. It holds 18 reactions and 7 genes.
The model file names no subsystems; reactions are grouped by the subsystem or pathway that their identifiers have in BiGG, VMH, KEGG or MetaCyc, so a group may be only a fragment of its pathway.

1. biotin-carboxyl-carrier-protein:carbon-dioxide ligase (ADP-forming) (rxn06672_c0), EC 6.3.4.14
   ATP + H2CO3 + Holo-[carboxylase] <=> ADP + Phosphate + H+ + Carboxybiotin-carboxyl-carrier protein  (cytosol)
   Genes: SSUBM407_RS08655 [SSUBM407_1672] and birA [SSUBM407_1515] and accB [SSUBM407_1674]

2. [Acyl-carrier-protein] acetyltransferase (rxn05458_c0)
   CoA + H+ + hexadecanoyl-acp <=> Palmitoyl-CoA + ACP  (cytosol)
   Genes: fabD [SSUBM407_1677]

3. Malonyl-CoA:[acyl-carrier-protein] S-malonyltransferase (rxn05465_c0), EC 2.3.1.39, 2.3.1.85, 2.3.1.86
   H+ + Malonyl-CoA + ACP <=> CoA + Malonyl-acyl-carrierprotein-  (cytosol)
   Genes: fabD [SSUBM407_1677]

4. butyryl-[acyl-carrier protein]:malonyl-[acyl-carrier-protein] C-acyltransferase (decarboxylating) (rxn05346_c0), EC 2.3.1.179, 2.3.1.180, 2.3.1.41
   Butyryl-ACP + Malonyl-acyl-carrierprotein- => CO2 + 3-Oxohexanoyl-[acp] + ACP  (cytosol)
   Genes: SSUBM407_RS08695 [SSUBM407_1680] and fabF [SSUBM407_1675]

5. (3R)-3-Hydroxyhexanoyl-[acyl-carrier-protein]:NADP+ oxidoreductase (rxn05337_c0), EC 1.1.1.100, 2.3.1.85, 2.3.1.86
   NADP + D-3-Hydroxyhexanoyl-[acp] <=> NADPH + 3-Oxohexanoyl-[acp]  (cytosol)
   Genes: fabG [SSUBM407_1676]

6. acetyl-CoA:[acyl-carrier-protein] S-acetyltransferase (rxn05349_c0), EC 2.3.1.179, 2.3.1.180, 2.3.1.38
   Acetyl-CoA + ACP <=> CoA + Acetyl-ACP  (cytosol)
   Genes: SSUBM407_RS08695 [SSUBM407_1680] and fabF [SSUBM407_1675]

7. Acyl-[acyl-carrier-protein]:malonyl-[acyl-carrier-protein] C-acyltransferase (decarboxylating) (rxn05347_c0), EC 2.3.1.179, 2.3.1.180, 2.3.1.41
   Malonyl-acyl-carrierprotein- + Acetyl-ACP => CO2 + Acetoacetyl-ACP + ACP  (cytosol)
   Genes: SSUBM407_RS08695 [SSUBM407_1680] and fabF [SSUBM407_1675]

8. (3R)-3-Hydroxybutanoyl-[acyl-carrier protein]:NADP+ oxidoreductase (rxn05339_c0), EC 1.1.1.100, 2.3.1.85, 2.3.1.86
   NADP + (R)-3-Hydroxybutanoyl-[acyl-carrier protein] <=> NADPH + Acetoacetyl-ACP  (cytosol)
   Genes: fabG [SSUBM407_1676]

9. hexanoyl-[acyl-carrier protein]:malonyl-[acyl-carrier-protein] C-acyltransferase (decarboxylating) (rxn05350_c0), EC 2.3.1.179, 2.3.1.180, 2.3.1.41
   H+ + Hexanoyl-ACP + Malonyl-acyl-carrierprotein- => CO2 + 3-oxooctanoyl-acp + ACP  (cytosol)
   Genes: SSUBM407_RS08695 [SSUBM407_1680] and fabF [SSUBM407_1675]

10. (3R)-3-Hydroxyoctanoyl-[acyl-carrier-protein]:NADP+ oxidoreductase (rxn05341_c0), EC 1.1.1.100, 2.3.1.85, 2.3.1.86
   NADP + (R)-3-Hydroxyoctanoyl-[acyl-carrier protein] <=> NADPH + H+ + 3-oxooctanoyl-acp  (cytosol)
   Genes: fabG [SSUBM407_1676]

11. Decanoyl-[acyl-carrier protein]:malonyl-[acyl-carrier-protein] C-acyltransferase (decarboxylating) (rxn05348_c0), EC 2.3.1.179, 2.3.1.180, 2.3.1.41
   Decanoyl-ACP + Malonyl-acyl-carrierprotein- => CO2 + 3-oxododecanoyl-acp + ACP  (cytosol)
   Genes: SSUBM407_RS08695 [SSUBM407_1680] and fabF [SSUBM407_1675]

12. (3R)-3-Hydroxydodecanoyl-[acyl-carrier-protein]:NADP+ oxidoreductase (rxn05340_c0), EC 1.1.1.100, 2.3.1.85, 2.3.1.86
   NADP + D-3-Hydroxydodecanoyl-[acp] <=> NADPH + 3-oxododecanoyl-acp  (cytosol)
   Genes: fabG [SSUBM407_1676]

13. dodecanoyl-[acyl-carrier-protein]:malonyl-[acyl-carrier-protein] C-acyltransferase (decarboxylating) (rxn05345_c0), EC 2.3.1.179, 2.3.1.180, 2.3.1.41
   Dodecanoyl-ACP + Malonyl-acyl-carrierprotein- => CO2 + 3-oxotetradecanoyl-acp + ACP  (cytosol)
   Genes: SSUBM407_RS08695 [SSUBM407_1680] and fabF [SSUBM407_1675]

14. (3R)-3-Hydroxytetradecanoyl-[acyl-carrier-protein]:NADP+ oxidoreductase (rxn05342_c0), EC 1.1.1.100, 2.3.1.85, 2.3.1.86
   NADP + HMA <=> NADPH + 3-oxotetradecanoyl-acp  (cytosol)
   Genes: fabG [SSUBM407_1676]

15. Tetradecanoyl-[acyl-carrier protein]:malonyl-[acyl-carrier-protein] C-acyltransferase (decarboxylating) (rxn05344_c0), EC 2.3.1.179, 2.3.1.180, 2.3.1.41
   Myristoyl-ACP + Malonyl-acyl-carrierprotein- => CO2 + 3-oxohexadecanoyl-acp + ACP  (cytosol)
   Genes: SSUBM407_RS08695 [SSUBM407_1680] and fabF [SSUBM407_1675]

16. (3R)-3-Hydroxypalmitoyl-[acyl-carrier-protein]:NADP+ oxidoreductase (rxn05336_c0), EC 1.1.1.100, 2.3.1.85, 2.3.1.86
   NADP + R-3-hydroxypalmitoyl-acyl-carrierprotein- <=> NADPH + 3-oxohexadecanoyl-acp  (cytosol)
   Genes: fabG [SSUBM407_1676]

17. Octanoyl-[acyl-carrier protein]:malonyl-[acyl-carrier-protein] C-acyltransferase (decarboxylating) (rxn05343_c0), EC 2.3.1.179, 2.3.1.180, 2.3.1.41
   Octanoyl-ACP + Malonyl-acyl-carrierprotein- => CO2 + 3-oxodecanoyl-acp + ACP  (cytosol)
   Genes: SSUBM407_RS08695 [SSUBM407_1680] and fabF [SSUBM407_1675]

18. (3R)-3-Hydroxydecanoyl-[acyl-carrier-protein]:NADP+ oxidoreductase (rxn05338_c0), EC 1.1.1.100, 2.3.1.85, 2.3.1.86
   NADP + (R)-3-Hydroxydecanoyl-[acyl-carrier protein] <=> NADPH + H+ + 3-oxodecanoyl-acp  (cytosol)
   Genes: fabG [SSUBM407_1676]

Genes: SSUBM407_RS08695, fabF, SSUBM407_RS08655, birA, accB, fabD, fabG